# Cardiolipin Biosynthesis CL(i-13:0/a-15:0/a-15:0/21:0) (SMP0592438)

Organism: Rattus norvegicus
Category: Metabolite Pathway / Metabolic
Propagated by homology from SMP0363853

## Description
Cardiolipin (CL) is an important component of the inner mitochondrial membrane where it constitutes about 20% of the total lipid composition. It is essential for the optimal function of numerous enzymes that are involved in mitochondrial energy metabolism (Wikipedia). Cardiolipin biosynthesis occurs mainly in the mitochondria, but there also exists an alternative synthesis route for CDP-diacylglycerol that takes place in the endoplasmic reticulum. This second route may supplement this pathway. All membrane-localized enzymes are coloured dark green in the image. First, dihydroxyacetone phosphate (or glycerone phosphate) from glycolysis is used by the cytosolic enzyme glycerol-3-phosphate dehydrogenase [NAD(+)] to synthesize sn-glycerol 3-phosphate. Second, the mitochondrial outer membrane enzyme glycerol-3-phosphate acyltransferase esterifies an acyl-group to the sn-1 position of sn-glycerol 3-phosphate to form 1-acyl-sn-glycerol 3-phosphate (lysophosphatidic acid or LPA). Third, the enzyme 1-acyl-sn-glycerol-3-phosphate acyltransferase converts LPA into phosphatidic acid (PA or 1,2-diacyl-sn-glycerol 3-phosphate) by esterifying an acyl-group to the sn-2 position of the glycerol backbone. PA is then transferred to the inner mitochondrial membrane to continue cardiolipin synthesis. Fourth, magnesium-dependent phosphatidate cytidylyltransferase catalyzes the conversion of PA into CDP-diacylglycerol. Fifth, CDP-diacylglycerol--glycerol-3-phosphate 3-phosphatidyltransferase synthesizes phosphatidylglycerophosphate (PGP). Sixth, phosphatidylglycerophosphatase and protein-tyrosine phosphatase dephosphorylates PGP to form phosphatidylglycerol (PG). Last, cardiolipin synthase catalyzes the synthesis of cardiolipin by transferring a phosphatidyl group from a second CDP-diacylglycerol to PG. It requires a divalent metal cation cofactor.

## References
PMID 15057822, PMID 22673903, PMID 15489334, PMID 15632090